SRR9274826.asm1 (Gibbons-Lab/2021_microbiome_course_data): Methylglyoxal Metabolism
Organism: an organism or community that the file does not name
4 reactions and 8 genes.
The model file names no subsystems; reactions are grouped by the subsystem or pathway that their identifiers have in BiGG, VMH, KEGG or MetaCyc, so a group may be only a fragment of its pathway.

reaction | equation | compartment | EC | gene rule | PMID
MGSA: Methylglyoxal synthase | Dihydroxyacetone phosphate -> Methylglyoxal + Phosphate | cytosol | 4.2.3.3 | k141_47_101 (can also be spontaneous) | -
ALR2: Aldose reductase (methylglyoxal) | H+ + Methylglyoxal + NADPH -> Acetol cytosol + NADP+ | cytosol | 1.1.1.- | k141_33_7 or k141_33_9 or k141_39_45 or k141_51_1 or k141_54_105 or k141_66_31 | -
LALDO2x: D-Lactaldehyde:NAD+ 1-oxidoreductase | H+ + Methylglyoxal + NADH -> D-Lactaldehyde + NAD+ | cytosol | 1.1.1.78, 1.1.1.79 | k141_51_1 or k141_54_105 | -
LCARR: Lacaldehyde reductase (R-propane-1,2-diol forming) | H+ + D-Lactaldehyde + NADH <-> (R)-Propane-1,2-diol + NAD+ | cytosol | 1.1.1.77 | k141_47_63 or k141_51_1 | -